Methionine Metabolism in Bacteroides thetaiotaomicron
Subsystem of Btheta (Unsaif/metabolic_modelling_advancements), a genome-scale metabolic model of Bacteroides thetaiotaomicron. It holds 16 reactions and 11 genes.
The model file names no subsystems; reactions are grouped by the subsystem or pathway that their identifiers have in BiGG, VMH, KEGG or MetaCyc, so a group may be only a fragment of its pathway.

1. Homoserine O trans acetylase (HSERTA), EC 2.3.1.31
   Acetyl-CoA + L-Homoserine <-> Coenzyme A + O Acetyl L homoserine  (cytosol)
   Genes: NP_811300.1 or NP_811326.1

2. O acetylhomoserine  thiol  lyase (AHSERL2), EC 2.5.1.49
   Hydrogen sulfide + O Acetyl L homoserine -> Acetate + H+ + L-Homocysteine  (cytosol)
   Genes: NP_810836.1 or NP_811300.1

3. Adenosylhomocysteinase (AHCi), EC 3.3.1.1
   S-Adenosyl-L-homocysteine + H2O <-> Adenosine + L-Homocysteine  (cytosol)
   Genes: NP_811709.1

4. Cystathionine beta synthase (CYSTS), EC 4.2.1.22
   L-Homocysteine + L-Serine -> L-Cystathionine + H2O  (cytosol)

5. Cystathionine b-lyase (CYSTL), EC 4.4.1.8
   L-Cystathionine + H2O -> L-Homocysteine + Ammonium + Pyruvate  (cytosol)
   Genes: NP_810311.1 or NP_813049.1

6. Methionine synthase (METS), EC 2.1.1.13
   5-Methyltetrahydrofolate + L-Homocysteine -> H+ + L-Methionine + 5,6,7,8-Tetrahydrofolate  (cytosol)
   Genes: NP_809093.1 or NP_809253.1

7. Methionine adenosyltransferase (METAT), EC 2.5.1.6
   ATP + H2O + L-Methionine -> S-Adenosyl-L-methionine + Phosphate + Diphosphate  (cytosol)
   Genes: NP_812131.1

8. Cytosine 5 methyltransferase (CYTOM), EC 2.1.1.37
   S-Adenosyl-L-methionine + Cytosine <-> S-Adenosyl-L-homocysteine + H+ + 5-Methylcytosine  (cytosol)

9. S-adenosylhomocysteine nucleosidase (AHCYSNS), EC 3.2.2.9
   S-Adenosyl-L-homocysteine + H2O -> Adenine + S-Ribosyl-L-homocysteine  (cytosol)
   Genes: NP_813362.1

10. Methionine oxidation (spontaneous) (METOX1s)
   Hydrogen peroxide + L-Methionine -> H2O + L-Methionine Sulfoxide  (cytosol)
   Genes: none (spontaneous)

11. L-methionine-S-oxide reductase (METSOXR1), EC 1.8.4.14
   L-Methionine Sulfoxide + Reduced thioredoxin -> H2O + L-Methionine + Oxidized thioredoxin  (cytosol)
   Genes: NP_811412.1

12. Methionine oxidation 2 (spontaneous) (METOX2s)
   Hydrogen peroxide + L-Methionine -> H2O + L-methionine-R-sulfoxide  (cytosol)
   Genes: none (spontaneous)

13. L-methionine-R-sulfoxide reductase (METSOXR2), EC 1.8.4.14
   L-methionine-R-sulfoxide + Reduced thioredoxin -> H2O + L-Methionine + Oxidized thioredoxin  (cytosol)
   Genes: NP_811412.1

14. METS (METS_1), EC 2.1.1.13
   5-Methyltetrahydrofolate + L-Homocysteine -> L-Methionine + 5,6,7,8-Tetrahydrofolate  (cytosol)
   Genes: NP_809093.1

15. Homoserine O-succinyltransferase (HSST), EC 2.3.1.46
   L-Homoserine + Succinyl-CoA -> Coenzyme A + O-Succinyl-L-homoserine  (cytosol)
   Genes: NP_811326.1

16. O-succinylhomoserine lyase (H2S) (SHSL2r), EC 2.5.1.48
   Hydrogen sulfide + O-Succinyl-L-homoserine -> H+ + L-Homocysteine + Succinate  (cytosol)
   Genes: NP_811300.1